Pathway: One carbon pool by folate - Lactococcus lactis subsp. lactis CV56
KEGG pathway llt00670
Organism: Lactococcus lactis subsp. lactis CV56 (Prokaryotes > Bacteria > Bacilli > Lactococcus)
Genes are placed on KEGG's reference pathway by orthology. The organism may not use every step.
Class: Metabolism > Metabolism of cofactors and vitamins

C1-unit interconversion, prokaryotes (module M00140, complete in this genome)
(1) Tetrahydrofolate <=> 5,10-Methylenetetrahydrofolate. 5,10-Methylenetetrahydrofolate + Glycine + H2O <=> Tetrahydrofolate + L-Serine (R00945, EC 2.1.2.1). Catalysed by glycine hydroxymethyltransferase: glyA (CVCAS_0511).
(2) 5,10-Methylenetetrahydrofolate <=> 5,10-Methenyltetrahydrofolate. 5,10-Methylenetetrahydrofolate + NADP+ <=> 5,10-Methenyltetrahydrofolate + NADPH (R01220, EC 1.5.1.5). Catalysed by methylenetetrahydrofolate dehydrogenase (NADP+) / methenyltetrahydrofolate cyclohydrolase: folD (CVCAS_0814).
(3) 5,10-Methenyltetrahydrofolate <=> 10-Formyltetrahydrofolate. 5,10-Methenyltetrahydrofolate + H2O <=> 10-Formyltetrahydrofolate + H+ (R01655, EC 3.5.4.9). Catalysed by methylenetetrahydrofolate dehydrogenase (NADP+) / methenyltetrahydrofolate cyclohydrolase: folD.
(4) 10-Formyltetrahydrofolate <=> Tetrahydrofolate. Tetrahydrofolate + Formate + ATP <=> ADP + Orthophosphate + 10-Formyltetrahydrofolate (R00943, EC 6.3.4.3). Catalysed by formate--tetrahydrofolate ligase: fhs (CVCAS_0899).

Further reactions
  L-Methionine => S-Adenosyl-L-methionine. Orthophosphate + Diphosphate + S-Adenosyl-L-methionine <=> ATP + L-Methionine + H2O (R00177, EC 2.5.1.6). Catalysed by S-adenosylmethionine synthetase: metK (CVCAS_1901).
  5,10-Methylenetetrahydrofolate <=> Dihydrofolate. dUMP + 5,10-Methylenetetrahydrofolate <=> Dihydrofolate + dTMP (R02101, EC 2.1.1.45). Catalysed by thymidylate synthase: thyA (CVCAS_1447).
  Dihydrofolate <=> Tetrahydrofolate. Tetrahydrofolate + NAD+ <=> Dihydrofolate + NADH + H+ (R00936, EC 1.5.1.3). Catalysed by dihydrofolate reductase: dfrA (CVCAS_1121).
  Dihydrofolate <=> Tetrahydrofolate. Tetrahydrofolate + NADP+ <=> Dihydrofolate + NADPH + H+ (R00939, EC 1.5.1.3). Catalysed by dihydrofolate reductase: dfrA.
  5,10-Methylenetetrahydrofolate => 5-Methyltetrahydrofolate. 5-Methyltetrahydrofolate + NAD+ <=> 5,10-Methylenetetrahydrofolate + NADH + H+ (R07168, EC 1.5.1.54). Catalysed by methylenetetrahydrofolate reductase (NADH): metF (CVCAS_1220).
  Folinic acid => 5,10-Methenyltetrahydrofolate. ATP + Folinic acid + H+ <=> ADP + Orthophosphate + 5,10-Methenyltetrahydrofolate (R02301, EC 6.3.3.2). Catalysed by 5-formyltetrahydrofolate cyclo-ligase: ybhA (CVCAS_0147).
  5,10-Methenyltetrahydrofolate => Tetrahydrofolate. 5'-Phosphoribosylglycinamide + 5,10-Methenyltetrahydrofolate + H2O <=> 5'-Phosphoribosyl-N-formylglycinamide + Tetrahydrofolate (R04326, EC 2.1.2.2). Catalysed by phosphoribosylglycinamide formyltransferase 1: purN (CVCAS_1429).
  10-Formyltetrahydrofolate <=> Tetrahydrofolate. 10-Formyltetrahydrofolate + 5'-Phosphoribosylglycinamide <=> Tetrahydrofolate + 5'-Phosphoribosyl-N-formylglycinamide (R04325, EC 2.1.2.2). Catalysed by phosphoribosylglycinamide formyltransferase 1: purN.
  10-Formyltetrahydrofolate <=> Tetrahydrofolate. 10-Formyltetrahydrofolate + 1-(5'-Phosphoribosyl)-5-amino-4-imidazolecarboxamide <=> Tetrahydrofolate + 1-(5'-Phosphoribosyl)-5-formamido-4-imidazolecarboxamide (R04560, EC 2.1.2.3). Catalysed by phosphoribosylaminoimidazolecarboxamide formyltransferase / IMP cyclohydrolase: purH (CVCAS_1423).
  Folate => Tetrahydrofolate. Tetrahydrofolate + 2 NAD+ <=> Folate + 2 NADH + 2 H+ (R00937, EC 1.5.1.3). Catalysed by dihydrofolate reductase: dfrA.
  Folate => Tetrahydrofolate. Tetrahydrofolate + 2 NADP+ <=> Folate + 2 NADPH + 2 H+ (R00940, EC 1.5.1.3). Catalysed by dihydrofolate reductase: dfrA.
  Folate <=> Dihydrofolate. Dihydrofolate + NAD+ <=> Folate + NADH + H+ (R02235, EC 1.5.1.3). Catalysed by dihydrofolate reductase: dfrA.
  Folate <=> Dihydrofolate. Dihydrofolate + NADP+ <=> Folate + NADPH + H+ (R02236, EC 1.5.1.3). Catalysed by dihydrofolate reductase: dfrA.

Other genes on the map
  pdhD (CVCAS_0056): pyruvate dehydrogenase complex dihydrolipoamide acetyltransferase [K00382; EC 1.8.1.4]

Modules complete in this genome
  Tetrahydrofolate biosynthesis, GTP => THF (M00126)
  C1-unit interconversion, prokaryotes (M00140)
